Pathway: Nucleotide metabolism - Pseudonocardia sp. AL041005-10
KEGG pathway psea01232
Organism: Pseudonocardia sp. AL041005-10 (Prokaryotes > Bacteria > Actinomycetota > Pseudonocardia)
Genes are placed on KEGG's reference pathway by orthology. The organism may not use every step.
Class: Pathway map

Deoxyribonucleotide biosynthesis, ADP/GDP/CDP/UDP => dATP/dGTP/dCTP/dUTP (module M00053, complete in this genome)
1) ADP => dADP. dADP + Thioredoxin disulfide + H2O <=> Thioredoxin + ADP (R02017, EC 1.17.4.1). Catalysed by ribonucleoside-diphosphate reductase alpha chain: WY02_08585, WY02_13625; ribonucleoside-diphosphate reductase beta chain: WY02_13630.
2) dADP <=> dATP. ATP + dADP <=> ADP + dATP (R01137, EC 2.7.4.6). Catalysed by nucleoside-diphosphate kinase: WY02_24910.
3) New starting compound: GDP => dGDP. dGDP + Thioredoxin disulfide + H2O <=> GDP + Thioredoxin (R02019, EC 1.17.4.1). Catalysed by ribonucleoside-diphosphate reductase alpha chain: WY02_08585, WY02_13625; ribonucleoside-diphosphate reductase beta chain: WY02_13630.
4) dGDP <=> dGTP. ATP + dGDP <=> ADP + dGTP (R01857, EC 2.7.4.6). Catalysed by nucleoside-diphosphate kinase: WY02_24910.
5) New starting compound: CDP => dCDP. dCDP + Thioredoxin disulfide + H2O <=> Thioredoxin + CDP (R02024, EC 1.17.4.1). Catalysed by ribonucleoside-diphosphate reductase alpha chain: WY02_08585, WY02_13625; ribonucleoside-diphosphate reductase beta chain: WY02_13630.
6) dCDP <=> dCTP. ATP + dCDP <=> ADP + dCTP (R02326, EC 2.7.4.6). Catalysed by nucleoside-diphosphate kinase: WY02_24910.
7) New starting compound: UDP <=> dUDP. dUDP + Thioredoxin disulfide + H2O <=> Thioredoxin + UDP (R02018, EC 1.17.4.1). Catalysed by ribonucleoside-diphosphate reductase alpha chain: WY02_08585, WY02_13625; ribonucleoside-diphosphate reductase beta chain: WY02_13630.
8) dUDP <=> dUTP. ATP + dUDP <=> ADP + dUTP (R02331, EC 2.7.4.6). Catalysed by nucleoside-diphosphate kinase: WY02_24910.

Guanine ribonucleotide biosynthesis, IMP => GDP,GTP (module M00050, complete in this genome)
1) IMP => Xanthosine 5'-phosphate. IMP + NAD+ + H2O <=> Xanthosine 5'-phosphate + NADH + H+ (R01130, EC 1.1.1.205). Catalysed by IMP dehydrogenase: WY02_12095, WY02_12100.
2) Xanthosine 5'-phosphate => GMP. ATP + Xanthosine 5'-phosphate + Ammonia <=> AMP + Diphosphate + GMP (R01230, EC 6.3.5.2). Catalysed by GMP synthase (glutamine-hydrolysing): guaA (WY02_12075). Alternatively: ATP + Xanthosine 5'-phosphate + L-Glutamine + H2O <=> AMP + Diphosphate + GMP + L-Glutamate (R01231, EC 6.3.5.2). Catalysed by GMP synthase (glutamine-hydrolysing): guaA.
3) GMP <=> GDP. ATP + GMP <=> ADP + GDP (R00332, EC 2.7.4.8). Catalysed by guanylate kinase: WY02_03920.
4) GDP <=> GTP. ATP + GDP <=> ADP + GTP (R00330, EC 2.7.4.6). Catalysed by nucleoside-diphosphate kinase: WY02_24910.

Pyrimidine ribonucleotide biosynthesis, UMP => UDP/UTP,CDP/CTP (module M00052, complete in this genome)
1) UMP <=> UDP. ATP + UMP <=> ADP + UDP (R00158, EC 2.7.4.22). Catalysed by uridylate kinase: pyrH (WY02_02360).
2) UDP <=> UTP. ATP + UDP <=> ADP + UTP (R00156, EC 2.7.4.6). Catalysed by nucleoside-diphosphate kinase: WY02_24910.
3) UTP => CTP. ATP + UTP + Ammonia <=> ADP + Orthophosphate + CTP (R00571, EC 6.3.4.2). Catalysed by CTP synthase: WY02_00020. Alternatively: ATP + UTP + L-Glutamine + H2O <=> ADP + Orthophosphate + CTP + L-Glutamate (R00573, EC 6.3.4.2). Catalysed by CTP synthase: WY02_00020.
4) CTP <=> CDP. ATP + CDP <=> ADP + CTP (R00570, EC 2.7.4.6). Catalysed by nucleoside-diphosphate kinase: WY02_24910.

Adenine ribonucleotide degradation, AMP => Urate (module M00958, complete in this genome)
1) AMP => IMP. Reaction R00181. No gene is listed for this step.
2) IMP => Inosine. IMP + H2O <=> Inosine + Orthophosphate (R01126, EC 3.1.3.5). Catalysed by 5'-nucleotidase: WY02_22425; 5'-nucleotidase: WY02_09715.
3) From the substrate of step 1: AMP => Adenosine. AMP + H2O <=> Adenosine + Orthophosphate (R00183, EC 3.1.3.5). Catalysed by 5'-nucleotidase: WY02_22425; 5'-nucleotidase: WY02_09715.
4) Adenosine => Inosine. Adenosine + H2O <=> Inosine + Ammonia (R01560, EC 3.5.4.4). Catalysed by adenosine deaminase: WY02_11820; purine-nucleoside/S-methyl-5'-thioadenosine phosphorylase / adenosine deaminase: WY02_27240.
5) Inosine <=> Hypoxanthine. Inosine + Orthophosphate <=> Hypoxanthine + alpha-D-Ribose 1-phosphate (R01863, EC 2.4.2.1). Catalysed by purine-nucleoside phosphorylase: WY02_11775; purine-nucleoside/S-methyl-5'-thioadenosine phosphorylase / adenosine deaminase: WY02_27240.
6) Hypoxanthine => Xanthine. Hypoxanthine + NAD+ + H2O <=> Xanthine + NADH + H+ (R01768, EC 1.17.1.4). Catalysed by xanthine dehydrogenase YagR molybdenum-binding subunit: WY02_08985; xanthine dehydrogenase YagS FAD-binding subunit: WY02_08990; xanthine dehydrogenase YagT iron-sulfur-binding subunit: WY02_08995.
7) Xanthine => Urate. Xanthine + NAD+ + H2O <=> Urate + NADH + H+ (R02103, EC 1.17.1.4). Catalysed by xanthine dehydrogenase YagR molybdenum-binding subunit: WY02_08985; xanthine dehydrogenase YagS FAD-binding subunit: WY02_08990; xanthine dehydrogenase YagT iron-sulfur-binding subunit: WY02_08995.

Adenine ribonucleotide biosynthesis, IMP => ADP,ATP (module M00049, complete in this genome)
1) IMP => N6-(1,2-Dicarboxyethyl)-AMP. GTP + IMP + L-Aspartate <=> GDP + Orthophosphate + N6-(1,2-Dicarboxyethyl)-AMP (R01135, EC 6.3.4.4). Catalysed by adenylosuccinate synthase: WY02_15540.
2) N6-(1,2-Dicarboxyethyl)-AMP => AMP. N6-(1,2-Dicarboxyethyl)-AMP <=> Fumarate + AMP (R01083, EC 4.3.2.2). Catalysed by adenylosuccinate lyase: WY02_18455.
3) AMP <=> ADP. ATP + AMP <=> 2 ADP (R00127, EC 2.7.4.3). Catalysed by adenylate kinase: WY02_12375.
4) ADP <=> ATP. ATP + NDP <=> ADP + Nucleoside triphosphate (R00331, EC 2.7.4.6). Catalysed by nucleoside-diphosphate kinase: WY02_24910.

Pyrimidine deoxyribonucleotide biosynthesis, UDP => dTTP (module M00938, partly present)
1) UDP <=> dUDP. Reaction R02018 (WY02_08585, WY02_13625, WY02_13630), as in step 7 of module M00053.
2) dUDP <=> dUTP. Reaction R02331 (WY02_24910), as in step 8 of module M00053.
3) dUTP => dUMP. dUTP + H2O <=> dUMP + Diphosphate (R02100, EC 3.6.1.23). Catalysed by dUTP diphosphatase: WY02_28495.
4) dUMP => dTMP. 5,10-Methylenetetrahydrofolate + dUMP + NADPH + H+ <=> Tetrahydrofolate + dTMP + NADP+ (R06613, EC 2.1.1.148). Catalysed by thymidylate synthase (FAD): thyX (WY02_24545).
5) dTMP => dTDP. Reaction R02094. No gene is listed for this step.
6) dTDP <=> dTTP. ATP + dTDP <=> ADP + dTTP (R02093, EC 2.7.4.6). Catalysed by nucleoside-diphosphate kinase: WY02_24910.

Guanine ribonucleotide degradation, GMP => Urate (module M00959, partly present)
1) GMP => Guanosine. GMP + H2O <=> Guanosine + Orthophosphate (R01227, EC 3.1.3.5). Catalysed by 5'-nucleotidase: WY02_22425; 5'-nucleotidase: WY02_09715.
2) Guanosine <=> Guanine. Guanosine + Orthophosphate <=> Guanine + alpha-D-Ribose 1-phosphate (R02147, EC 2.4.2.1). Catalysed by purine-nucleoside phosphorylase: WY02_11775; purine-nucleoside/S-methyl-5'-thioadenosine phosphorylase / adenosine deaminase: WY02_27240.
3) Guanine => Xanthine. Reaction R01676. No gene is listed for this step.
4) Xanthine => Urate. Reaction R02103 (WY02_08985, WY02_08990, WY02_08995), as in step 7 of module M00958.

Further reactions
* AMP => Adenine. AMP + H2O <=> Adenine + D-Ribose 5-phosphate (R00182, EC 3.2.2.4). Catalysed by AMP nucleosidase: WY02_28110.
* Adenine <=> AMP. AMP + Diphosphate <=> Adenine + 5-Phospho-alpha-D-ribose 1-diphosphate (R00190, EC 2.4.2.7). Catalysed by adenine phosphoribosyltransferase: WY02_04180.
* Adenine => Hypoxanthine. Adenine + H2O <=> Hypoxanthine + Ammonia (R01244, EC 3.5.4.2). Catalysed by adenine deaminase: WY02_15625.
* Hypoxanthine => IMP. IMP + Diphosphate <=> Hypoxanthine + 5-Phospho-alpha-D-ribose 1-diphosphate (R01132, EC 2.4.2.8). Catalysed by hypoxanthine phosphoribosyltransferase: WY02_14555.
* dGTP => Deoxyguanosine. dGTP + H2O <=> Deoxyguanosine + Triphosphate (R01856, EC 3.1.5.1). Catalysed by dGTPase: WY02_25760.
* dGMP => Deoxyguanosine. dGMP + H2O <=> Deoxyguanosine + Orthophosphate (R01968, EC 3.1.3.5). Catalysed by 5'-nucleotidase: WY02_22425; 5'-nucleotidase: WY02_09715.
* Deoxyguanosine <=> Guanine. Deoxyguanosine + Orthophosphate <=> Guanine + 2-Deoxy-D-ribose 1-phosphate (R01969, EC 2.4.2.1). Catalysed by purine-nucleoside phosphorylase: WY02_11775.
* Guanine => GMP. GMP + Diphosphate <=> Guanine + 5-Phospho-alpha-D-ribose 1-diphosphate (R01229, EC 2.4.2.8). Catalysed by hypoxanthine phosphoribosyltransferase: WY02_14555.
* dGMP <=> dGDP. ATP + dGMP <=> ADP + dGDP (R02090, EC 2.7.4.8). Catalysed by guanylate kinase: WY02_03920.
* Cytosine => Uracil. Cytosine + H2O <=> Uracil + Ammonia (R00974, EC 3.5.4.1). Catalysed by cytosine/creatinine deaminase: WY02_12310.
* Uracil => UMP. UMP + Diphosphate <=> Uracil + 5-Phospho-alpha-D-ribose 1-diphosphate (R00966, EC 2.4.2.9). Catalysed by uracil phosphoribosyltransferase: WY02_11795; pyrimidine operon attenuation protein / uracil phosphoribosyltransferase: WY02_03955.
* UMP => Uridine. UMP + H2O <=> Uridine + Orthophosphate (R00963, EC 3.1.3.5). Catalysed by 5'-nucleotidase: WY02_22425; 5'-nucleotidase: WY02_09715.
* Uridine => Uracil. Uridine + H2O <=> Uracil + D-Ribose (R01080, EC 3.2.2.3). Catalysed by inosine/uridine nucleosidase: rihB (WY02_06685).
* CMP => Cytidine. CMP + H2O <=> Cytidine + Orthophosphate (R00511, EC 3.1.3.5). Catalysed by 5'-nucleotidase: WY02_22425; 5'-nucleotidase: WY02_09715.
* CMP <=> CDP. ATP + CMP <=> ADP + CDP (R00512, EC 2.7.4.25). Catalysed by CMP/dCMP kinase: WY02_00075.
* Cytidine => Uridine. Cytidine + H2O <=> Uridine + Ammonia (R01878, EC 3.5.4.5). Catalysed by cytidine deaminase: WY02_11850.
* dUMP => Deoxyuridine. dUMP + H2O <=> Deoxyuridine + Orthophosphate (R02102, EC 3.1.3.5). Catalysed by 5'-nucleotidase: WY02_22425; 5'-nucleotidase: WY02_09715.
* dCMP => Deoxycytidine. dCMP + H2O <=> Deoxycytidine + Orthophosphate (R01664, EC 3.1.3.5). Catalysed by 5'-nucleotidase: WY02_22425; 5'-nucleotidase: WY02_09715.
* dCMP <=> dCDP. ATP + dCMP <=> ADP + dCDP (R01665, EC 2.7.4.25). Catalysed by CMP/dCMP kinase: WY02_00075.
* Deoxycytidine => Deoxyuridine. Deoxycytidine + H2O <=> Deoxyuridine + Ammonia (R02485, EC 3.5.4.5). Catalysed by cytidine deaminase: WY02_11850.
* dCTP => dUTP. dCTP + H2O <=> dUTP + Ammonia (R02325, EC 3.5.4.13). Catalysed by dCTP deaminase: WY02_15795.
* dTMP => Thymidine. dTMP + H2O <=> Thymidine + Orthophosphate (R01569, EC 3.1.3.5). Catalysed by 5'-nucleotidase: WY02_22425; 5'-nucleotidase: WY02_09715.
* Thymidine <=> Thymine. Thymidine + Orthophosphate <=> Thymine + 2-Deoxy-D-ribose 1-phosphate (R01570, EC 2.4.2.4). Catalysed by thymidine phosphorylase: WY02_11845.
* dTTP => dTMP. dTTP + H2O <=> dTMP + Diphosphate (R11323, EC 3.6.1.-). Catalysed by nucleoside triphosphate pyrophosphatase: WY02_11695.
* Inosine => Hypoxanthine. Inosine + H2O <=> Hypoxanthine + D-Ribose (R01770, EC 3.2.2.2). Catalysed by inosine/uridine nucleosidase: rihB.
* Adenosine <=> Adenine. Adenosine + Orthophosphate <=> Adenine + alpha-D-Ribose 1-phosphate (R01561, EC 2.4.2.1). Catalysed by purine-nucleoside phosphorylase: WY02_11775; purine-nucleoside/S-methyl-5'-thioadenosine phosphorylase / adenosine deaminase: WY02_27240.
* Xanthine => Xanthosine 5'-phosphate. Xanthosine 5'-phosphate + Diphosphate <=> Xanthine + 5-Phospho-alpha-D-ribose 1-diphosphate (R02142, EC 2.4.2.8). Catalysed by hypoxanthine phosphoribosyltransferase: WY02_14555.
* Xanthosine 5'-phosphate => Xanthosine. Xanthosine 5'-phosphate + H2O <=> Xanthosine + Orthophosphate (R02719, EC 3.1.3.5). Catalysed by 5'-nucleotidase: WY02_22425; 5'-nucleotidase: WY02_09715.
* Xanthosine <=> Xanthine. Xanthosine + Orthophosphate <=> Xanthine + alpha-D-Ribose 1-phosphate (R02297, EC 2.4.2.1). Catalysed by purine-nucleoside phosphorylase: WY02_11775.
* UTP => UMP. UTP + H2O <=> UMP + Diphosphate (R00662, EC 3.6.1.-). Catalysed by nucleoside triphosphate pyrophosphatase: WY02_11695.
* CTP => CMP. CTP + H2O <=> CMP + Diphosphate (R00515, EC 3.6.1.-). Catalysed by nucleoside triphosphate pyrophosphatase: WY02_11695.
* XTP => Xanthosine 5'-phosphate. XTP + H2O <=> Xanthosine 5'-phosphate + Diphosphate (R02720, EC 3.6.1.66). Catalysed by XTP/dITP diphosphohydrolase: WY02_22475.
* dIDP <=> dITP. ATP + dIDP <=> ADP + dITP (R03530, EC 2.7.4.6). Catalysed by nucleoside-diphosphate kinase: WY02_24910.
* dITP => 2'-Deoxyinosine 5'-phosphate. dITP + H2O <=> 2'-Deoxyinosine 5'-phosphate + Diphosphate (R03531, EC 3.6.1.66). Catalysed by XTP/dITP diphosphohydrolase: WY02_22475.
* 2'-Deoxyinosine 5'-phosphate => Deoxyinosine. 2'-Deoxyinosine 5'-phosphate + H2O <=> Deoxyinosine + Orthophosphate (R12958, EC 3.1.3.5). Catalysed by 5'-nucleotidase: WY02_22425; 5'-nucleotidase: WY02_09715.
* Deoxyinosine <=> Hypoxanthine. Deoxyinosine + Orthophosphate <=> Hypoxanthine + 2-Deoxy-D-ribose 1-phosphate (R02748, EC 2.4.2.1). Catalysed by purine-nucleoside phosphorylase: WY02_11775.
* IDP <=> ITP. ATP + IDP <=> ADP + ITP (R00722, EC 2.7.4.6). Catalysed by nucleoside-diphosphate kinase: WY02_24910.
* dAMP <=> dADP. ATP + dAMP <=> ADP + dADP (R01547, EC 2.7.4.3). Catalysed by adenylate kinase: WY02_12375.
* dAMP => Deoxyadenosine. dAMP + H2O <=> Deoxyadenosine + Orthophosphate (R02088, EC 3.1.3.5). Catalysed by 5'-nucleotidase: WY02_22425; 5'-nucleotidase: WY02_09715.
* Deoxyadenosine => Deoxyinosine. Deoxyadenosine + H2O <=> Deoxyinosine + Ammonia (R02556, EC 3.5.4.4). Catalysed by adenosine deaminase: WY02_11820.
* Deoxyadenosine <=> Adenine. Deoxyadenosine + Orthophosphate <=> Adenine + 2-Deoxy-D-ribose 1-phosphate (R02557, EC 2.4.2.1). Catalysed by purine-nucleoside phosphorylase: WY02_11775.

Modules complete in this genome
* Adenine ribonucleotide biosynthesis, IMP => ADP,ATP (M00049)
* Guanine ribonucleotide biosynthesis, IMP => GDP,GTP (M00050)
* Pyrimidine ribonucleotide biosynthesis, UMP => UDP/UTP,CDP/CTP (M00052)
* Deoxyribonucleotide biosynthesis, ADP/GDP/CDP/UDP => dATP/dGTP/dCTP/dUTP (M00053)
* Adenine ribonucleotide degradation, AMP => Urate (M00958)
